One subsystem of Roseburia_intestinalis (ChildrenGutMicrobialGEMs), a genome-scale metabolic model of Roseburia intestinalis: 3 reactions.

1. Butanoyl-CoA:(acceptor) 2,3-oxidoreductase, EC 1.3.1.44
   H+ + Crotonyl-CoA + NADH => NAD + Butyryl-CoA  (cytosol)

2. L-Lysine carboxy-lyase, EC 4.1.1.18
   H+ + L-Lysine => CO2 + Cadaverine  (cytosol)

3. 6-Amino-2-oxohexanoate cyclation
   2-Oxo-6-aminocaproate => H+ + H2O + delta1-Piperideine-2-carboxylate  (cytosol)
   Genes: unknown gene

Subsystem: Lysine degradation